One subsystem of iJDZ836 (ModelSEED/ModelSEEDDatabase), a genome-scale metabolic model of Neurospora crassa OR74A: 9 reactions and 2 genes.

reaction | equation | compartment | EC | gene rule | PMID
CHORPYRLY-RXN | chorismate → 4-Hydroxybenzoate + pyruvate | cytosol | 4.1.3.40 | - | -
4OHBENZOATE-OCTAPRENYLTRANSFER-RXN | all-trans-octaprenyl diphosphate + 4-Hydroxybenzoate → 3-octaprenyl-4-hydroxybenzoate + diphosphate | cytosol | 2.5.1.39 | NCU01553 [NCU01553.5] | -
RXN-9277 | 3-octaprenyl-4-hydroxybenzoate + oxygen + 2 H+ → 3-octaprenyl-4,5-dihydroxybenzoate + H2O | cytosol | - | - | -
RXN-9280 | 3-octaprenyl-4,5-dihydroxybenzoate + S-adenosyl-L-methionine → 3-octaprenyl-4-hydroxy-5-methoxybenzoate + S-adenosyl-L-homocysteine + H+ | cytosol | 2.1.1.114 | NCU05982 [NCU05982.5] | -
RXN-9283 | 3-octaprenyl-4-hydroxy-5-methoxybenzoate + H+ → 2-octaprenyl-6-methoxyphenol + CO2 | cytosol | - | - | -
2-OCTAPRENYL-6-METHOXYPHENOL-HYDROX-RXN | 2-octaprenyl-6-methoxyphenol + oxygen + 4 H+ → 2-octaprenyl-6-methoxy-1,4-benzoquinol + H2O | cytosol | 1.14.14.- | - | -
2-OCTAPRENYL-METHOXY-BENZOQ-METH-RXN | 2-octaprenyl-6-methoxy-1,4-benzoquinol + S-adenosyl-L-methionine → S-adenosyl-L-homocysteine + 2-octaprenyl-3-methyl-6-methoxy-1,4-benzoquinol + H+ | cytosol | 2.1.1.- | - | -
OCTAPRENYL-METHYL-METHOXY-BENZOQ-OH-RXN | 2-octaprenyl-3-methyl-6-methoxy-1,4-benzoquinol + oxygen + H+ → 3-demethylubiquinol-8 + H2O | cytosol | - | - | -
DHHB-METHYLTRANSFER-RXN | 3-demethylubiquinol-8 + S-adenosyl-L-methionine → ubiquinol-8 + S-adenosyl-L-homocysteine + 2 H+ | cytosol | 2.1.1.- | - | -

Subsystem: ubiquinol-8 biosynthesis (eukaryotic)